One subsystem of Lactobacillus_salivarius (ChildrenGutMicrobialGEMs), a genome-scale metabolic model of Ligilactobacillus salivarius: 11 reactions.

1. CoA:apo-[acyl-carrier-protein] pantetheinephosphotransferase, EC 2.7.8.-
   CoA + apo-ACP <=> ACP + Adenosine 3-5-bisphosphate  (cyrosol)

2. Pantoate NADP 2 oxidoreductase, EC 1.1.1.169
   NADP + Pantoate <=> H+ + NADPH + 2-Dehydropantoate  (cyrosol)

3. 5,10-Methylenetetrahydrofolate:3-methyl-2-oxobutanoate, EC 2.1.2.11
   H2O + 5-10-Methylenetetrahydrofolate + 3-Methyl-2-oxobutanoate => Tetrahydrofolate + 2-Dehydropantoate  (cyrosol)
   Genes: unknown gene

4. Pantothenate amidohydrolase, EC 3.5.1.22
   Pantoate + beta-Alanine => H2O + PAN  (cyrosol)
   Genes: unknown gene

5. ATP:pantothenate 4'-phosphotransferase, EC 2.7.1.33
   ATP + PAN <=> ADP + 4-phosphopantothenate  (cyrosol)

6. phosphopantothenate-cysteine ligase, EC 6.3.2.5
   CTP + L-Cysteine + 4-phosphopantothenate => PPi + CMP + (R)-4'-Phosphopantothenoyl-L-cysteine  (cyrosol)

7. N-[(R)-4'-Phosphopantothenoyl]-L-cysteine carboxy-lyase, EC 4.1.1.36
   H+ + (R)-4'-Phosphopantothenoyl-L-cysteine => CO2 + Phosphopantetheine  (cyrosol)

8. ATP:pantetheine-4'-phosphate adenylyltransferase, EC 2.7.7.3
   ATP + Phosphopantetheine <=> PPi + Dephospho-CoA  (cyrosol)

9. ATP:dephospho-CoA 3'-phosphotransferase, EC 2.7.1.24
   ATP + Dephospho-CoA => ADP + CoA  (cyrosol)

10. [Acyl-carrier-protein] 4'-pantetheine-phosphohydrolase, EC 3.1.4.14
   Phosphopantetheine + apo-ACP => H2O + ACP  (cyrosol)
   Genes: unknown gene

11. 4 Phosphopantothenate L cysteine ligase, EC 6.3.2.5
   ATP + L-Cysteine + 4-phosphopantothenate => PPi + AMP + (R)-4'-Phosphopantothenoyl-L-cysteine  (cyrosol)

Subsystem: Pantothenate and CoA biosynthesis